Pentose phosphate pathway in Caryophanales bacterium UBA1106
Subsystem of 1950234.0 (lanl/friendlyNets), a genome-scale metabolic model of Caryophanales bacterium UBA1106. It holds 9 reactions and 8 genes.
The model file names no subsystems; reactions are grouped by the subsystem or pathway that their identifiers have in BiGG, VMH, KEGG or MetaCyc, so a group may be only a fragment of its pathway.

1. ATP:2-dehydro-3-deoxy-D-gluconate 6-phosphotransferase (rxn01123_c0), EC 2.7.1.178, 2.7.1.45
   2-keto-3-deoxygluconate + ATP → ADP + H+ + 2-Keto-3-deoxy-6-phosphogluconate  (cytosol)
   Genes: MCI7213429.1

2. 2-dehydro-3-deoxy-D-gluconate-6-phosphate D-glyceraldehyde-3-phosphate-lyase (rxn03884_c0), EC 4.1.2.-, 4.1.2.14
   2-Keto-3-deoxy-6-phosphogluconate ⇌ Pyruvate + Glyceraldehyde3-phosphate  (cytosol)
   Genes: MCI7213428.1

3. 2-deoxy-D-ribose-5-phosphate acetaldehyde-lyase (D-glyceraldehyde-3-phosphate-forming) (rxn00784_c0), EC 4.1.2.4
   deoxyribose-5-phosphate ⇌ Acetaldehyde + Glyceraldehyde3-phosphate  (cytosol)
   Genes: MCI7212972.1

4. Sedoheptulose-7-phosphate:D-glyceraldehyde-3-phosphate glycolaldehyde transferase (rxn01200_c0), EC 2.2.1.1
   Sedoheptulose7-phosphate + Glyceraldehyde3-phosphate ⇌ ribose-5-phosphate + D-Xylulose5-phosphate  (cytosol)
   Genes: MCI7213821.1

5. D-ribose-5-phosphate aldose-ketose-isomerase (rxn00777_c0), EC 5.3.1.6
   ribose-5-phosphate ⇌ D-Ribulose5-phosphate  (cytosol)
   Genes: MCI7213398.1

6. D-Ribulose-5-phosphate 3-epimerase (rxn01116_c0), EC 5.1.3.1
   D-Ribulose5-phosphate ⇌ D-Xylulose5-phosphate  (cytosol)
   Genes: MCI7213417.1

7. ATP:D-ribose-5-phosphate diphosphotransferase (rxn00770_c0), EC 2.7.6.1
   ATP + ribose-5-phosphate ⇌ AMP + H+ + PRPP  (cytosol)
   Genes: MCI7213573.1

8. D-Ribose 1,5-phosphomutase (rxn00778_c0), EC 5.4.2.2, 5.4.2.7
   Ribose 1-phosphate ⇌ ribose-5-phosphate  (cytosol)
   Genes: MCI7212769.1

9. 2-Deoxy-D-ribose 1-phosphate 1,5-phosphomutase (rxn01986_c0), EC 5.4.2.7
   deoxyribose-1-phosphate ⇌ deoxyribose-5-phosphate  (cytosol)
   Genes: MCI7212769.1